One subsystem of Gut microbiome atlas model msp_0186, a genome-scale metabolic model of [Clostridium] sp. CAG:299 (metagenomic species pangenome msp_0186): 5 reactions.
The model file names no subsystems; reactions are grouped by the subsystem or pathway that their identifiers have in BiGG, VMH, KEGG or MetaCyc, so a group may be only a fragment of its pathway.

1. Chloroacetic acid halidohydrolase, EC 3.8.1.2, 3.8.1.3
   H2O + Chloroacetic acid ⇌ H+ + Cl- + Glycolate  (cytosol)

2. 1,3,4,6-Tetrachloro-1,4-cyclohexadiene chlorohydrolase, EC 3.8.1.5
   H2O + 1,3,4,6-Tetrachloro-1,4-cyclohexadiene ⇌ H+ + Cl- + 2,4,5-Trichloro-2,5-cyclohexadiene-1-ol  (cytosol)

3. rxn03671, EC 3.8.1.5
   H2O + 2,4,5-Trichloro-2,5-cyclohexadiene-1-ol ⇌ H+ + Cl- + 2,5-Dichloro-2,5-cyclohexadiene-1,4-diol  (cytosol)

4. beta-hexachlorocyclohexane halidohydrolase, EC 3.8.1.5
   H2O + beta-BHC ⇌ H+ + Cl- + beta-2,3,4,5,6-Pentachlorocyclohexanol  (cytosol)

5. beta-2,3,4,5,6-Pentachlorocyclohexanol halidohydrolase, EC 3.8.1.5
   H2O + beta-2,3,4,5,6-Pentachlorocyclohexanol ⇌ H+ + Cl- + beta-2,3,5,6-Tetrachloro-1,4-cyclohexanediol  (cytosol)

Subsystem: Chlorocyclohexane and chlorobenzene degradation